Pathway: Aminobenzoate degradation - Mycobacteroides abscessus ATCC 19977
KEGG pathway mab00627
Organism: Mycobacteroides abscessus ATCC 19977 (Prokaryotes > Bacteria > Actinomycetota > Mycobacteroides)
The steps and any description are KEGG's general ones. This genome's genes are matched to them by orthology.
Class: Metabolism > Xenobiotics biodegradation and metabolism

[Reactions]
Phenol => 4-Hydroxybenzoate. 4-Hydroxybenzoate <=> Phenol + CO2 (R01238, EC 4.1.1.61). Catalysed by flavin prenyltransferase: MAB_2766.
Crotonoyl-CoA => (S)-3-Hydroxybutanoyl-CoA. (S)-3-Hydroxybutanoyl-CoA <=> Crotonoyl-CoA + H2O (R03026, EC 4.2.1.17). Catalysed by enoyl-CoA hydratase: MAB_1185c, MAB_2737c, MAB_3382c.
Thiobenzamide => Thiobenzamide S-oxide. Thiobenzamide + Oxygen + NADPH + H+ <=> Thiobenzamide S-oxide + NADP+ + H2O (R07836, EC 1.14.13.-). Catalysed by monooxygenase: MAB_0103, MAB_0985, MAB_3967.
Thiobenzamide S-oxide => Thiobenzamide S,S-dioxide. Thiobenzamide S-oxide + NADPH + H+ + Oxygen <=> Thiobenzamide S,S-dioxide + NADP+ + H2O (R07837, EC 1.14.13.-). Catalysed by monooxygenase: MAB_0103, MAB_0985, MAB_3967.
Benzamide => Benzoate. Benzamide + H2O <=> Benzoate + Ammonia (R05590, EC 3.5.1.4). Catalysed by amidase: MAB_1674c, MAB_2024, MAB_0724c, MAB_2181c.
